# Biosynthesis of amino acids - Citrus x clementina (clementine)
KEGG pathway cic01230
Organism: Citrus x clementina (clementine) (Eukaryotes > Plants > Eudicots > Rue family)
Projected from a reference pathway through KEGG orthologs, so not all of it need apply to this organism.
Class: Pathway map

## Valine/isoleucine biosynthesis, pyruvate => valine / 2-oxobutanoate => isoleucine (module M00019, complete in this genome)
(1) Pyruvate => (S)-2-Acetolactate. (S)-2-Acetolactate + CO2 <=> 2 Pyruvate (R00226, EC 2.2.1.6). Catalysed by acetolactate synthase I/II/III large subunit: CICLE_v10007130mg, CICLE_v10030907mg; acetolactate synthase I/III small subunit: CICLE_v10015040mg, CICLE_v10015044mg.
(2) (S)-2-Acetolactate <=> 3-Hydroxy-3-methyl-2-oxobutanoic acid (R05071, EC 1.1.1.86). Catalysed by ketol-acid reductoisomerase: CICLE_v10004615mg, CICLE_v10014720mg.
(3) 3-Hydroxy-3-methyl-2-oxobutanoic acid => (R)-2,3-Dihydroxy-3-methylbutanoate. (R)-2,3-Dihydroxy-3-methylbutanoate + NADP+ <=> 3-Hydroxy-3-methyl-2-oxobutanoic acid + NADPH + H+ (R04440, EC 1.1.1.86). Catalysed by ketol-acid reductoisomerase: CICLE_v10004615mg, CICLE_v10014720mg.
- Alternative to steps 2-3: (S)-2-Acetolactate => (R)-2,3-Dihydroxy-3-methylbutanoate. (R)-2,3-Dihydroxy-3-methylbutanoate + NADP+ <=> (S)-2-Acetolactate + NADPH + H+ (R04439, EC 1.1.1.86). Catalysed by ketol-acid reductoisomerase: CICLE_v10004615mg, CICLE_v10014720mg.
(4) (R)-2,3-Dihydroxy-3-methylbutanoate => 3-Methyl-2-oxobutanoic acid. (R)-2,3-Dihydroxy-3-methylbutanoate <=> 3-Methyl-2-oxobutanoic acid + H2O (R04441, EC 4.2.1.9). Catalysed by dihydroxy-acid dehydratase: CICLE_v10004565mg.
(5) 3-Methyl-2-oxobutanoic acid <=> L-Valine. L-Valine + 2-Oxoglutarate <=> 3-Methyl-2-oxobutanoic acid + L-Glutamate (R01214, EC 2.6.1.42). Catalysed by branched-chain amino acid aminotransferase: CICLE_v10001429mg, CICLE_v10001439mg, CICLE_v10025674mg, CICLE_v10028774mg, CICLE_v10029938mg, CICLE_v10030135mg, CICLE_v10030144mg.
(6) New starting compound: 2-Oxobutanoate => (S)-2-Aceto-2-hydroxybutanoate. Pyruvate + 2-Oxobutanoate <=> (S)-2-Aceto-2-hydroxybutanoate + CO2 (R08648, EC 2.2.1.6). Catalysed by acetolactate synthase I/II/III large subunit: CICLE_v10007130mg, CICLE_v10030907mg; acetolactate synthase I/III small subunit: CICLE_v10015040mg, CICLE_v10015044mg.
(7) (S)-2-Aceto-2-hydroxybutanoate <=> (R)-3-Hydroxy-3-methyl-2-oxopentanoate (R05069, EC 1.1.1.86). Catalysed by ketol-acid reductoisomerase: CICLE_v10004615mg, CICLE_v10014720mg.
(8) (R)-3-Hydroxy-3-methyl-2-oxopentanoate => (R)-2,3-Dihydroxy-3-methylpentanoate. (R)-2,3-Dihydroxy-3-methylpentanoate + NADP+ <=> (R)-3-Hydroxy-3-methyl-2-oxopentanoate + NADPH + H+ (R05068, EC 1.1.1.86). Catalysed by ketol-acid reductoisomerase: CICLE_v10004615mg, CICLE_v10014720mg.
(9) (R)-2,3-Dihydroxy-3-methylpentanoate => (S)-3-Methyl-2-oxopentanoic acid. (R)-2,3-Dihydroxy-3-methylpentanoate <=> (S)-3-Methyl-2-oxopentanoic acid + H2O (R05070, EC 4.2.1.9). Catalysed by dihydroxy-acid dehydratase: CICLE_v10004565mg.
(10) (S)-3-Methyl-2-oxopentanoic acid <=> L-Isoleucine. L-Isoleucine + 2-Oxoglutarate <=> (S)-3-Methyl-2-oxopentanoic acid + L-Glutamate (R02199, EC 2.6.1.42). Catalysed by branched-chain amino acid aminotransferase: CICLE_v10001429mg, CICLE_v10001439mg, CICLE_v10025674mg, CICLE_v10028774mg, CICLE_v10029938mg, CICLE_v10030135mg, CICLE_v10030144mg.

## Lysine biosynthesis, DAP aminotransferase pathway, aspartate => lysine (module M00527, complete in this genome)
(1) L-Aspartate => 4-Phospho-L-aspartate. ATP + L-Aspartate <=> ADP + 4-Phospho-L-aspartate (R00480, EC 2.7.2.4). Catalysed by aspartate kinase: CICLE_v10014778mg; bifunctional aspartokinase / homoserine dehydrogenase 1: CICLE_v10018756mg, CICLE_v10023926mg.
(2) 4-Phospho-L-aspartate => L-Aspartate 4-semialdehyde. L-Aspartate 4-semialdehyde + Orthophosphate + NADP+ <=> 4-Phospho-L-aspartate + NADPH + H+ (R02291, EC 1.2.1.11). Catalysed by aspartate-semialdehyde dehydrogenase: CICLE_v10015633mg.
(3) L-Aspartate 4-semialdehyde => (2S,4S)-4-Hydroxy-2,3,4,5-tetrahydrodipicolinate. L-Aspartate 4-semialdehyde + Pyruvate <=> (2S,4S)-4-Hydroxy-2,3,4,5-tetrahydrodipicolinate + H2O (R10147, EC 4.3.3.7). Catalysed by 4-hydroxy-tetrahydrodipicolinate synthase: CICLE_v10001621mg.
(4) (2S,4S)-4-Hydroxy-2,3,4,5-tetrahydrodipicolinate => 2,3,4,5-Tetrahydrodipicolinate. 2,3,4,5-Tetrahydrodipicolinate + NAD+ + H2O <=> (2S,4S)-4-Hydroxy-2,3,4,5-tetrahydrodipicolinate + NADH + H+ (R04198, EC 1.17.1.8). Catalysed by 4-hydroxy-tetrahydrodipicolinate reductase: CICLE_v10020914mg. Alternatively: 2,3,4,5-Tetrahydrodipicolinate + NADP+ + H2O <=> (2S,4S)-4-Hydroxy-2,3,4,5-tetrahydrodipicolinate + NADPH + H+ (R04199, EC 1.17.1.8). Catalysed by 4-hydroxy-tetrahydrodipicolinate reductase: CICLE_v10020914mg.
(5) 2,3,4,5-Tetrahydrodipicolinate => LL-2,6-Diaminoheptanedioate. LL-2,6-Diaminoheptanedioate + 2-Oxoglutarate <=> 2,3,4,5-Tetrahydrodipicolinate + L-Glutamate + H2O (R07613, EC 2.6.1.83). Catalysed by LL-diaminopimelate aminotransferase: CICLE_v10001085mg, CICLE_v10003912mg, CICLE_v10028382mg.
(6) LL-2,6-Diaminoheptanedioate <=> meso-2,6-Diaminoheptanedioate (R02735, EC 5.1.1.7). Catalysed by diaminopimelate epimerase: CICLE_v10012025mg.
(7) meso-2,6-Diaminoheptanedioate => L-Lysine. meso-2,6-Diaminoheptanedioate <=> L-Lysine + CO2 (R00451, EC 4.1.1.20). Catalysed by diaminopimelate decarboxylase: CICLE_v100282842m.

## Histidine biosynthesis, PRPP => histidine (module M00026, complete in this genome)
(1) 5-Phospho-alpha-D-ribose 1-diphosphate => 1-(5-Phospho-D-ribosyl)-ATP. 1-(5-Phospho-D-ribosyl)-ATP + Diphosphate <=> ATP + 5-Phospho-alpha-D-ribose 1-diphosphate (R01071, EC 2.4.2.17). Catalysed by ATP phosphoribosyltransferase: CICLE_v10004097mg.
(2) 1-(5-Phospho-D-ribosyl)-ATP => Phosphoribosyl-AMP. 1-(5-Phospho-D-ribosyl)-ATP + H2O <=> Phosphoribosyl-AMP + Diphosphate (R04035, EC 3.6.1.31). Catalysed by phosphoribosyl-AMP cyclohydrolase / phosphoribosyl-ATP pyrophosphohydrolase: CICLE_v10005565mg.
(3) Phosphoribosyl-AMP => 5-(5-Phospho-D-ribosylaminoformimino)-1-(5-phosphoribosyl)-imidazole-4-carboxamide. Phosphoribosyl-AMP + H2O <=> 5-(5-Phospho-D-ribosylaminoformimino)-1-(5-phosphoribosyl)-imidazole-4-carboxamide (R04037, EC 3.5.4.19). Catalysed by phosphoribosyl-AMP cyclohydrolase / phosphoribosyl-ATP pyrophosphohydrolase: CICLE_v10005565mg.
(4) 5-(5-Phospho-D-ribosylaminoformimino)-1-(5-phosphoribosyl)-imidazole-4-carboxamide <=> N-(5'-Phospho-D-1'-ribulosylformimino)-5-amino-1-(5''-phospho-D-ribosyl)-4-imidazolecarboxamide (R04640, EC 5.3.1.16). Catalysed by phosphoribosylformimino-5-aminoimidazole carboxamide ribotide isomerase: CICLE_v10012240mg.
(5) N-(5'-Phospho-D-1'-ribulosylformimino)-5-amino-1-(5''-phospho-D-ribosyl)-4-imidazolecarboxamide => D-erythro-1-(Imidazol-4-yl)glycerol 3-phosphate. N-(5'-Phospho-D-1'-ribulosylformimino)-5-amino-1-(5''-phospho-D-ribosyl)-4-imidazolecarboxamide + L-Glutamine <=> D-erythro-1-(Imidazol-4-yl)glycerol 3-phosphate + 1-(5'-Phosphoribosyl)-5-amino-4-imidazolecarboxamide + L-Glutamate (R04558, EC 4.3.2.10). Catalysed by imidazole glycerol-phosphate synthase: CICLE_v10007818mg.
(6) D-erythro-1-(Imidazol-4-yl)glycerol 3-phosphate => 3-(Imidazol-4-yl)-2-oxopropyl phosphate. D-erythro-1-(Imidazol-4-yl)glycerol 3-phosphate <=> 3-(Imidazol-4-yl)-2-oxopropyl phosphate + H2O (R03457, EC 4.2.1.19). Catalysed by imidazoleglycerol-phosphate dehydratase: CICLE_v10005599mg.
(7) 3-(Imidazol-4-yl)-2-oxopropyl phosphate => L-Histidinol phosphate. L-Histidinol phosphate + 2-Oxoglutarate <=> 3-(Imidazol-4-yl)-2-oxopropyl phosphate + L-Glutamate (R03243, EC 2.6.1.9). Catalysed by histidinol-phosphate aminotransferase: CICLE_v10001274mg.
(8) L-Histidinol phosphate => L-Histidinol. L-Histidinol phosphate + H2O <=> L-Histidinol + Orthophosphate (R03013, EC 3.1.3.15). Catalysed by inositol-phosphate phosphatase / L-galactose 1-phosphate phosphatase / histidinol-phosphatase: CICLE_v10028779mg.
(9) L-Histidinol => L-Histidinal. L-Histidinol + NAD+ <=> L-Histidinal + NADH + H+ (R03012, EC 1.1.1.23). Catalysed by histidinol dehydrogenase: CICLE_v10015058mg.
(10) L-Histidinal => L-Histidine. L-Histidinal + H2O + NAD+ <=> L-Histidine + NADH + H+ (R01163, EC 1.1.1.23). Catalysed by histidinol dehydrogenase: CICLE_v10015058mg.

## Shikimate pathway, phosphoenolpyruvate + erythrose-4P => chorismate (module M00022, complete in this genome)
(1) Phosphoenolpyruvate + D-Erythrose 4-phosphate => 2-Dehydro-3-deoxy-D-arabino-heptonate 7-phosphate. Phosphoenolpyruvate + D-Erythrose 4-phosphate + H2O <=> 2-Dehydro-3-deoxy-D-arabino-heptonate 7-phosphate + Orthophosphate (R01826, EC 2.5.1.54). Catalysed by 3-deoxy-7-phosphoheptulonate synthase: CICLE_v10000835mg, CICLE_v10025342mg, CICLE_v10028255mg.
(2) 2-Dehydro-3-deoxy-D-arabino-heptonate 7-phosphate => 3-Dehydroquinate. 2-Dehydro-3-deoxy-D-arabino-heptonate 7-phosphate <=> 3-Dehydroquinate + Orthophosphate (R03083, EC 4.2.3.4). Catalysed by 3-dehydroquinate synthase: CICLE_v100257111m.
(3) 3-Dehydroquinate => 3-Dehydroshikimate. 3-Dehydroquinate <=> 3-Dehydroshikimate + H2O (R03084, EC 4.2.1.10). Catalysed by 3-dehydroquinate dehydratase / shikimate dehydrogenase: CICLE_v10000874mg, CICLE_v10004711mg, CICLE_v10020342mg.
(4) 3-Dehydroshikimate => Shikimate. Shikimate + NADP+ <=> 3-Dehydroshikimate + NADPH + H+ (R02413, EC 1.1.1.25). Catalysed by 3-dehydroquinate dehydratase / shikimate dehydrogenase: CICLE_v10000874mg, CICLE_v10004711mg, CICLE_v10020342mg.
(5) Shikimate => Shikimate 3-phosphate. ATP + Shikimate <=> ADP + Shikimate 3-phosphate (R02412, EC 2.7.1.71). Catalysed by shikimate kinase: CICLE_v10002077mg, CICLE_v10026159mg.
(6) Shikimate 3-phosphate => 5-O-(1-Carboxyvinyl)-3-phosphoshikimate. Phosphoenolpyruvate + Shikimate 3-phosphate <=> Orthophosphate + 5-O-(1-Carboxyvinyl)-3-phosphoshikimate (R03460, EC 2.5.1.19). Catalysed by 3-phosphoshikimate 1-carboxyvinyltransferase: CICLE_v10019734mg.
(7) 5-O-(1-Carboxyvinyl)-3-phosphoshikimate => Chorismate. 5-O-(1-Carboxyvinyl)-3-phosphoshikimate <=> Chorismate + Orthophosphate (R01714, EC 4.2.3.5). Catalysed by chorismate synthase: CICLE_v10031547mg.

## Tryptophan biosynthesis, chorismate => tryptophan (module M00023, complete in this genome)
(1) Chorismate => Anthranilate. Chorismate + Ammonia <=> Anthranilate + Pyruvate + H2O (R00985, EC 4.1.3.27). Catalysed by anthranilate synthase component I: CICLE_v10028065mg, CICLE_v10031010mg; anthranilate synthase component II: CICLE_v100161762m, CICLE_v10030118mg. Alternatively: Chorismate + L-Glutamine <=> Anthranilate + Pyruvate + L-Glutamate (R00986, EC 4.1.3.27). Catalysed by anthranilate synthase component I: CICLE_v10028065mg, CICLE_v10031010mg; anthranilate synthase component II: CICLE_v100161762m, CICLE_v10030118mg.
(2) Anthranilate => N-(5-Phospho-D-ribosyl)anthranilate. N-(5-Phospho-D-ribosyl)anthranilate + Diphosphate <=> Anthranilate + 5-Phospho-alpha-D-ribose 1-diphosphate (R01073, EC 2.4.2.18). Catalysed by anthranilate phosphoribosyltransferase: CICLE_v10020016mg.
(3) N-(5-Phospho-D-ribosyl)anthranilate <=> 1-(2-Carboxyphenylamino)-1-deoxy-D-ribulose 5-phosphate (R03509, EC 5.3.1.24). Catalysed by phosphoribosylanthranilate isomerase: CICLE_v10032361mg.
(4) 1-(2-Carboxyphenylamino)-1-deoxy-D-ribulose 5-phosphate => Indoleglycerol phosphate. 1-(2-Carboxyphenylamino)-1-deoxy-D-ribulose 5-phosphate <=> Indoleglycerol phosphate + CO2 + H2O (R03508, EC 4.1.1.48). Catalysed by indole-3-glycerol phosphate synthase: CICLE_v10015498mg.
(5) Indoleglycerol phosphate => L-Tryptophan. L-Serine + Indoleglycerol phosphate <=> L-Tryptophan + D-Glyceraldehyde 3-phosphate + H2O (R02722, EC 4.2.1.20). Catalysed by tryptophan synthase alpha chain: CICLE_v10002141mg, CICLE_v10021275mg; tryptophan synthase beta chain: CICLE_v10008204mg, CICLE_v10015207mg; tryptophan synthase beta chain: CICLE_v10011534mg.

## Ornithine biosynthesis, glutamate => ornithine (module M00028, complete in this genome)
(1) L-Glutamate => N-Acetyl-L-glutamate. Acetyl-CoA + L-Glutamate <=> CoA + N-Acetyl-L-glutamate (R00259, EC 2.3.1.1). Catalysed by glutamate N-acetyltransferase / amino-acid N-acetyltransferase: CICLE_v10011653mg; amino-acid N-acetyltransferase: CICLE_v10025194mg.
(2) N-Acetyl-L-glutamate => N-Acetyl-L-glutamate 5-phosphate. ATP + N-Acetyl-L-glutamate <=> ADP + N-Acetyl-L-glutamate 5-phosphate (R02649, EC 2.7.2.8). Catalysed by acetylglutamate kinase: CICLE_v10008739mg.
(3) N-Acetyl-L-glutamate 5-phosphate => N-Acetyl-L-glutamate 5-semialdehyde. N-Acetyl-L-glutamate 5-semialdehyde + Orthophosphate + NADP+ <=> N-Acetyl-L-glutamate 5-phosphate + NADPH + H+ (R03443, EC 1.2.1.38). Catalysed by N-acetyl-gamma-glutamyl-phosphate reductase: CICLE_v10028560mg.
(4) N-Acetyl-L-glutamate 5-semialdehyde => N-Acetylornithine. N-Acetylornithine + 2-Oxoglutarate <=> N-Acetyl-L-glutamate 5-semialdehyde + L-Glutamate (R02283, EC 2.6.1.11). Catalysed by acetylornithine aminotransferase: CICLE_v10005019mg.
(5) N-Acetylornithine => L-Ornithine. N-Acetylornithine + H2O <=> Acetate + L-Ornithine (R00669, EC 3.5.1.14, 3.5.1.16). Catalysed by acetylornithine deacetylase: CICLE_v10031569mg; aminoacylase: CICLE_v10028440mg. Alternatively: N-Acetylornithine + L-Glutamate <=> L-Ornithine + N-Acetyl-L-glutamate (R02282, EC 2.3.1.35). Catalysed by glutamate N-acetyltransferase / amino-acid N-acetyltransferase: CICLE_v10011653mg.

## Glycolysis, core module involving three-carbon compounds (module M00002, complete in this genome)
(1) Glycerone phosphate <=> D-Glyceraldehyde 3-phosphate. D-Glyceraldehyde 3-phosphate <=> Glycerone phosphate (R01015, EC 5.3.1.1). Catalysed by triosephosphate isomerase (TIM): CICLE_v10028924mg, CICLE_v10029115mg, CICLE_v10032537mg.
(2) D-Glyceraldehyde 3-phosphate <=> 3-Phospho-D-glyceroyl phosphate. D-Glyceraldehyde 3-phosphate + Orthophosphate + NAD+ <=> 3-Phospho-D-glyceroyl phosphate + NADH + H+ (R01061, EC 1.2.1.12). Catalysed by glyceraldehyde 3-phosphate dehydrogenase (phosphorylating): CICLE_v10005029mg, CICLE_v10017767mg, CICLE_v10021037mg, CICLE_v10032014mg.
(3) 3-Phospho-D-glyceroyl phosphate <=> 3-Phospho-D-glycerate. ATP + 3-Phospho-D-glycerate <=> ADP + 3-Phospho-D-glyceroyl phosphate (R01512, EC 2.7.2.3). Catalysed by phosphoglycerate kinase: CICLE_v10004891mg, CICLE_v10005101mg, CICLE_v10011216mg.
(4) 3-Phospho-D-glycerate <=> 2-Phospho-D-glycerate. 2-Phospho-D-glycerate <=> 3-Phospho-D-glycerate (R01518, EC 5.4.2.11, 5.4.2.12). Catalysed by 2,3-bisphosphoglycerate-dependent phosphoglycerate mutase: CICLE_v10001708mg, CICLE_v10027051mg; 2,3-bisphosphoglycerate-independent phosphoglycerate mutase: CICLE_v10011402mg; 2,3-bisphosphoglycerate-dependent phosphoglycerate mutase: CICLE_v10026175mg.
(5) 2-Phospho-D-glycerate <=> Phosphoenolpyruvate. 2-Phospho-D-glycerate <=> Phosphoenolpyruvate + H2O (R00658, EC 4.2.1.11). Catalysed by enolase 1/2/3: CICLE_v10004965mg, CICLE_v10011726mg, CICLE_v10020008mg, CICLE_v10028351mg.
(6) Phosphoenolpyruvate => Pyruvate. ATP + Pyruvate <=> ADP + Phosphoenolpyruvate (R00200, EC 2.7.1.40). Catalysed by pyruvate kinase: CICLE_v10004407mg, CICLE_v10004616mg, CICLE_v10004626mg, CICLE_v10011472mg, CICLE_v10014963mg, CICLE_v10014977mg, CICLE_v10019453mg, CICLE_v10019997mg, CICLE_v10028326mg, CICLE_v10031093mg, CICLE_v10031317mg.

## Threonine biosynthesis, aspartate => homoserine => threonine (module M00018, complete in this genome)
(1) L-Aspartate => 4-Phospho-L-aspartate. Reaction R00480 (CICLE_v10014778mg, CICLE_v10018756mg, CICLE_v10023926mg), as in step 1 of module M00527.
(2) 4-Phospho-L-aspartate => L-Aspartate 4-semialdehyde. Reaction R02291 (CICLE_v10015633mg), as in step 2 of module M00527.
(3) L-Aspartate 4-semialdehyde => L-Homoserine. L-Homoserine + NAD+ <=> L-Aspartate 4-semialdehyde + NADH + H+ (R01773, EC 1.1.1.3). Catalysed by bifunctional aspartokinase / homoserine dehydrogenase 1: CICLE_v10018756mg, CICLE_v10023926mg. Alternatively: L-Homoserine + NADP+ <=> L-Aspartate 4-semialdehyde + NADPH + H+ (R01775, EC 1.1.1.3). Catalysed by bifunctional aspartokinase / homoserine dehydrogenase 1: CICLE_v10018756mg, CICLE_v10023926mg.
(4) L-Homoserine => O-Phospho-L-homoserine. ATP + L-Homoserine <=> ADP + O-Phospho-L-homoserine (R01771, EC 2.7.1.39). Catalysed by homoserine kinase: CICLE_v10028700mg.
(5) O-Phospho-L-homoserine => L-Threonine. O-Phospho-L-homoserine + H2O <=> L-Threonine + Orthophosphate (R01466, EC 4.2.3.1). Catalysed by threonine synthase: CICLE_v10008029mg, CICLE_v10025353mg.

## Pentose phosphate pathway, non-oxidative phase, fructose-6P => ribose-5P (module M00007, complete in this genome)
(1) D-Fructose 6-phosphate + D-Glyceraldehyde 3-phosphate <=> D-Erythrose 4-phosphate + D-Xylulose 5-phosphate (R01067, EC 2.2.1.1). Catalysed by transketolase: CICLE_v10018991mg, CICLE_v10033603mg.
(2) D-Erythrose 4-phosphate + D-Fructose 6-phosphate <=> Sedoheptulose 7-phosphate + D-Glyceraldehyde 3-phosphate. Sedoheptulose 7-phosphate + D-Glyceraldehyde 3-phosphate <=> D-Erythrose 4-phosphate + D-Fructose 6-phosphate (R08575, EC 2.2.1.2). Catalysed by transaldolase: CICLE_v10004979mg, CICLE_v10020501mg.
(3) Sedoheptulose 7-phosphate + D-Glyceraldehyde 3-phosphate <=> D-Ribose 5-phosphate + D-Xylulose 5-phosphate (R01641, EC 2.2.1.1). Catalysed by transketolase: CICLE_v10018991mg, CICLE_v10033603mg.
(4) D-Xylulose 5-phosphate <=> D-Ribulose 5-phosphate. D-Ribulose 5-phosphate <=> D-Xylulose 5-phosphate (R01529, EC 5.1.3.1). Catalysed by ribulose-phosphate 3-epimerase: CICLE_v10016576mg, CICLE_v10021564mg.
(5) D-Ribulose 5-phosphate <=> D-Ribose 5-phosphate. D-Ribose 5-phosphate <=> D-Ribulose 5-phosphate (R01056, EC 5.3.1.6). Catalysed by ribose 5-phosphate isomerase A: CICLE_v10002135mg, CICLE_v10010606mg, CICLE_v10015984mg, CICLE_v10016309mg.

## Citrate cycle, first carbon oxidation, oxaloacetate => 2-oxoglutarate (module M00010, complete in this genome)
(1) Oxaloacetate + Acetyl-CoA => Citrate. Citrate + CoA <=> Acetyl-CoA + H2O + Oxaloacetate (R00351, EC 2.3.3.1). Catalysed by citrate synthase: CICLE_v10014944mg, CICLE_v10031423mg.
(2) Citrate => Isocitrate. Citrate <=> cis-Aconitate + H2O (R01325, EC 4.2.1.3). Catalysed by aconitate hydratase: CICLE_v10007338mg, CICLE_v10014140mg, CICLE_v10024840mg. Then: Isocitrate <=> cis-Aconitate + H2O (R01900, EC 4.2.1.3). Catalysed by aconitate hydratase: CICLE_v10007338mg, CICLE_v10014140mg, CICLE_v10024840mg. Alternatively: Citrate <=> Isocitrate (R01324, EC 4.2.1.3). Catalysed by aconitate hydratase: CICLE_v10007338mg, CICLE_v10014140mg, CICLE_v10024840mg.
(3) Isocitrate => 2-Oxoglutarate. Isocitrate + NADP+ <=> Oxalosuccinate + NADPH + H+ (R01899, EC 1.1.1.42). Catalysed by isocitrate dehydrogenase: CICLE_v10001314mg, CICLE_v10005058mg, CICLE_v100148161m. Then: Oxalosuccinate <=> 2-Oxoglutarate + CO2 (R00268, EC 1.1.1.42). Catalysed by isocitrate dehydrogenase: CICLE_v10001314mg, CICLE_v10005058mg, CICLE_v100148161m. Alternatively: Isocitrate + NADP+ <=> 2-Oxoglutarate + CO2 + NADPH + H+ (R00267, EC 1.1.1.42). Catalysed by isocitrate dehydrogenase: CICLE_v10001314mg, CICLE_v10005058mg, CICLE_v100148161m. Alternatively: Isocitrate + NAD+ <=> 2-Oxoglutarate + CO2 + NADH + H+ (R00709, EC 1.1.1.41). Catalysed by isocitrate dehydrogenase (NAD+): CICLE_v10011936mg, CICLE_v10025889mg, CICLE_v10028714mg.

## Phenylalanine biosynthesis, chorismate => arogenate => phenylalanine (module M00910, complete in this genome)
(1) Chorismate <=> Prephenate (R01715, EC 5.4.99.5). Catalysed by chorismate mutase: CICLE_v10009191mg, CICLE_v10012189mg.
(2) Prephenate => L-Arogenate. Oxaloacetate + L-Arogenate <=> L-Aspartate + Prephenate (R01731, EC 2.6.1.78). Catalysed by bifunctional aspartate aminotransferase and glutamate/aspartate-prephenate aminotransferase: CICLE_v10025279mg. Alternatively: L-Arogenate + 2-Oxoglutarate <=> Prephenate + L-Glutamate (R07276, EC 2.6.1.79). Catalysed by bifunctional aspartate aminotransferase and glutamate/aspartate-prephenate aminotransferase: CICLE_v10025279mg.
(3) L-Arogenate => L-Phenylalanine. L-Arogenate <=> L-Phenylalanine + H2O + CO2 (R00691, EC 4.2.1.51, 4.2.1.91). Catalysed by arogenate/prephenate dehydratase: CICLE_v10006954mg, CICLE_v10015131mg, CICLE_v10015580mg, CICLE_v10028359mg, CICLE_v10028573mg.

## Serine biosynthesis, glycerate-3P => serine (module M00020, complete in this genome)
(1) 3-Phospho-D-glycerate <=> 3-Phosphonooxypyruvate. 3-Phospho-D-glycerate + NAD+ <=> 3-Phosphonooxypyruvate + NADH + H+ (R01513, EC 1.1.1.95). Catalysed by D-3-phosphoglycerate dehydrogenase / 2-oxoglutarate reductase: CICLE_v10000651mg, CICLE_v10025148mg, CICLE_v10028055mg.
(2) 3-Phosphonooxypyruvate <=> O-Phospho-L-serine. O-Phospho-L-serine + 2-Oxoglutarate <=> 3-Phosphonooxypyruvate + L-Glutamate (R04173, EC 2.6.1.52). Catalysed by phosphoserine aminotransferase: CICLE_v10025659mg.
(3) O-Phospho-L-serine => L-Serine. O-Phospho-L-serine + H2O <=> L-Serine + Orthophosphate (R00582, EC 3.1.3.3). Catalysed by phosphoserine phosphatase: CICLE_v10021430mg.

## Proline biosynthesis, glutamate => proline (module M00015, complete in this genome)
(1) L-Glutamate => L-Glutamyl 5-phosphate. ATP + L-Glutamate <=> ADP + L-Glutamyl 5-phosphate (R00239, EC 2.7.2.11). Catalysed by delta-1-pyrroline-5-carboxylate synthetase: CICLE_v10011176mg, CICLE_v10030839mg.
(2) L-Glutamyl 5-phosphate => L-Glutamate 5-semialdehyde. L-Glutamate 5-semialdehyde + Orthophosphate + NADP+ <=> L-Glutamyl 5-phosphate + NADPH + H+ (R03313, EC 1.2.1.41). Catalysed by delta-1-pyrroline-5-carboxylate synthetase: CICLE_v10011176mg, CICLE_v10030839mg.
(3) L-Glutamate 5-semialdehyde => (S)-1-Pyrroline-5-carboxylate. L-Glutamate 5-semialdehyde <=> (S)-1-Pyrroline-5-carboxylate + H2O (R03314). Non-enzymatic.
(4) (S)-1-Pyrroline-5-carboxylate => L-Proline. L-Proline + NADP+ <=> (S)-1-Pyrroline-5-carboxylate + NADPH + H+ (R01251, EC 1.5.1.2). Catalysed by pyrroline-5-carboxylate reductase: CICLE_v10005607mg.

## Arginine biosynthesis, ornithine => arginine (module M00844, complete in this genome)
(1) Carbamoyl phosphate + L-Ornithine => L-Citrulline. Carbamoyl phosphate + L-Ornithine <=> Orthophosphate + L-Citrulline (R01398, EC 2.1.3.3). Catalysed by ornithine carbamoyltransferase: CICLE_v10001509mg.
(2) L-Citrulline + L-Aspartate => N-(L-Arginino)succinate. ATP + L-Citrulline + L-Aspartate <=> AMP + Diphosphate + N-(L-Arginino)succinate (R01954, EC 6.3.4.5). Catalysed by argininosuccinate synthase: CICLE_v10019860mg.
(3) N-(L-Arginino)succinate => L-Arginine + Fumarate. N-(L-Arginino)succinate <=> Fumarate + L-Arginine (R01086, EC 4.3.2.1). Catalysed by argininosuccinate lyase: CICLE_v10000871mg.

## Cysteine biosynthesis, serine => cysteine (module M00021, complete in this genome)
(1) L-Serine => O-Acetyl-L-serine. L-Serine + Acetyl-CoA <=> O-Acetyl-L-serine + CoA (R00586, EC 2.3.1.30). Catalysed by serine O-acetyltransferase: CICLE_v10008523mg, CICLE_v10009063mg.
(2) O-Acetyl-L-serine + Hydrogen sulfide => L-Cysteine. O-Acetyl-L-serine + Hydrogen sulfide <=> L-Cysteine + Acetate (R00897, EC 2.5.1.47). Catalysed by cysteine synthase: CICLE_v10001793mg, CICLE_v10001821mg, CICLE_v10001835mg, CICLE_v10002218mg, CICLE_v10003223mg, CICLE_v10003488mg, CICLE_v10005422mg, CICLE_v10008354mg, CICLE_v10020519mg; L-3-cyanoalanine synthase/ cysteine synthase: CICLE_v10020662mg.

## Methionine biosynthesis, aspartate => homoserine => methionine (module M00017, partly present)
(1) L-Aspartate => 4-Phospho-L-aspartate. Reaction R00480 (CICLE_v10014778mg, CICLE_v10018756mg, CICLE_v10023926mg), as in step 1 of module M00527.
(2) 4-Phospho-L-aspartate => L-Aspartate 4-semialdehyde. Reaction R02291 (CICLE_v10015633mg), as in step 2 of module M00527.
(3) L-Aspartate 4-semialdehyde => L-Homoserine. Reaction R01773 (CICLE_v10018756mg, CICLE_v10023926mg), as in step 3 of module M00018. Alternatively: Reaction R01775 (CICLE_v10018756mg, CICLE_v10023926mg), as in step 3 of module M00018.
(4) L-Homoserine => O-Succinyl-L-homoserine. Reaction R01777. No gene is listed for this step.
(5) O-Succinyl-L-homoserine => L-Cystathionine. O-Succinyl-L-homoserine + L-Cysteine <=> L-Cystathionine + Succinate (R03260, EC 2.5.1.48). Catalysed by cystathionine gamma-synthase: CICLE_v10011434mg.
(6) From the product of step 3: L-Homoserine => O-Phospho-L-homoserine. Reaction R01771 (CICLE_v10028700mg), as in step 4 of module M00018.
(7) O-Phospho-L-homoserine => L-Cystathionine. Reaction R13363. No gene is listed for this step.
(8) L-Cystathionine => L-Homocysteine. L-Cystathionine + H2O <=> L-Homocysteine + Ammonia + Pyruvate (R01286, EC 4.4.1.13). Catalysed by cysteine-S-conjugate beta-lyase: CICLE_v10020055mg.
(9) L-Homocysteine => L-Methionine. 5-Methyltetrahydropteroyltri-L-glutamate + L-Homocysteine <=> Tetrahydropteroyltri-L-glutamate + L-Methionine (R04405, EC 2.1.1.14). Catalysed by 5-methyltetrahydropteroyltriglutamate--homocysteine methyltransferase: CICLE_v10014233mg, CICLE_v10018921mg, CICLE_v10018965mg.

## Phenylalanine biosynthesis, chorismate => phenylpyruvate => phenylalanine (module M00024, partly present)
(1) Chorismate => Prephenate. Reaction R01715 (CICLE_v10009191mg, CICLE_v10012189mg), as in step 1 of module M00910.
(2) Prephenate => Phenylpyruvate. Prephenate <=> Phenylpyruvate + H2O + CO2 (R01373, EC 4.2.1.51, 4.2.1.91). Catalysed by arogenate/prephenate dehydratase: CICLE_v10006954mg, CICLE_v10015131mg, CICLE_v10015580mg, CICLE_v10028359mg, CICLE_v10028573mg.
(3) Phenylpyruvate => L-Phenylalanine. L-Phenylalanine + 2-Oxoglutarate <=> Phenylpyruvate + L-Glutamate (R00694, EC 2.6.1.1, 2.6.1.9). Catalysed by aspartate aminotransferase, chloroplastic: CICLE_v10008224mg; histidinol-phosphate aminotransferase: CICLE_v10001274mg; aspartate aminotransferase, cytoplasmic: CICLE_v10008274mg, CICLE_v10008489mg, CICLE_v10010704mg; aspartate aminotransferase, mitochondrial: CICLE_v10011760mg, CICLE_v10015347mg; bifunctional aspartate aminotransferase and glutamate/aspartate-prephenate aminotransferase: CICLE_v10025279mg.

## Isoleucine biosynthesis, pyruvate => 2-oxobutanoate (module M00535, partly present)
(1) Pyruvate => (R)-2-Methylmalate. Reaction R07399. No gene is listed for this step.
(2) (R)-2-Methylmalate => 2-Methylmaleate. (R)-2-Methylmalate <=> 2-Methylmaleate + H2O (R03896, EC 4.2.1.35). Catalysed by 3-isopropylmalate/(R)-2-methylmalate dehydratase large subunit: CICLE_v10004776mg; 3-isopropylmalate/(R)-2-methylmalate dehydratase small subunit: CICLE_v10021871mg.
(3) 2-Methylmaleate => D-erythro-3-Methylmalate. 2-Methylmaleate + H2O <=> D-erythro-3-Methylmalate (R03898, EC 4.2.1.35). Catalysed by 3-isopropylmalate/(R)-2-methylmalate dehydratase large subunit: CICLE_v10004776mg; 3-isopropylmalate/(R)-2-methylmalate dehydratase small subunit: CICLE_v10021871mg.
(4) D-erythro-3-Methylmalate => 2-Oxobutanoate. 2-Oxobutanoate + CO2 + NADH + H+ <=> D-erythro-3-Methylmalate + NAD+ (R00994, EC 1.1.1.85). Catalysed by 3-isopropylmalate dehydrogenase: CICLE_v10025744mg.

## Further reactions
- N-Acetyl-L-citrulline => L-Citrulline. N-Acetyl-L-citrulline + H2O <=> Acetate + L-Citrulline (R09107, EC 3.5.1.16). Catalysed by acetylornithine deacetylase: CICLE_v10031569mg.
- L-Threonine => 2-Oxobutanoate. L-Threonine <=> 2-Oxobutanoate + Ammonia (R00996, EC 4.3.1.19). Catalysed by threonine dehydratase: CICLE_v10011319mg.
- L-Methionine => S-Adenosyl-L-methionine. Orthophosphate + Diphosphate + S-Adenosyl-L-methionine <=> ATP + L-Methionine + H2O (R00177, EC 2.5.1.6). Catalysed by S-adenosylmethionine synthetase: CICLE_v10005146mg, CICLE_v10011912mg, CICLE_v10020504mg, CICLE_v10028614mg.
- L-Arginine => L-Ornithine + Urea. L-Arginine + H2O <=> L-Ornithine + Urea (R00551, EC 3.5.3.1). Catalysed by arginase: CICLE_v10021006mg.
- D-Fructose 6-phosphate <=> D-Fructose 1,6-bisphosphate. ATP + D-Fructose 6-phosphate <=> ADP + D-Fructose 1,6-bisphosphate (R00756, EC 2.7.1.11). Catalysed by 6-phosphofructokinase 1: CICLE_v10004702mg, CICLE_v10007886mg, CICLE_v10008181mg, CICLE_v10015031mg, CICLE_v10025255mg, CICLE_v10025337mg.
- D-Fructose 1,6-bisphosphate <=> D-Glyceraldehyde 3-phosphate. D-Fructose 1,6-bisphosphate <=> Glycerone phosphate + D-Glyceraldehyde 3-phosphate (R01068, EC 4.1.2.13). Catalysed by fructose-bisphosphate aldolase, class I: CICLE_v10008762mg, CICLE_v10012049mg, CICLE_v10017877mg, CICLE_v10028594mg.
- 3-(4-Hydroxyphenyl)pyruvate => L-Tyrosine. L-Tyrosine + 2-Oxoglutarate <=> 3-(4-Hydroxyphenyl)pyruvate + L-Glutamate (R00734, EC 2.6.1.1, 2.6.1.9). Catalysed by aspartate aminotransferase, chloroplastic: CICLE_v10008224mg; histidinol-phosphate aminotransferase: CICLE_v10001274mg; aspartate aminotransferase, cytoplasmic: CICLE_v10008274mg, CICLE_v10008489mg, CICLE_v10010704mg; aspartate aminotransferase, mitochondrial: CICLE_v10011760mg, CICLE_v10015347mg; bifunctional aspartate aminotransferase and glutamate/aspartate-prephenate aminotransferase: CICLE_v10025279mg.
- L-Arogenate => L-Tyrosine. L-Arogenate + NADP+ <=> L-Tyrosine + CO2 + NADPH + H+ (R00733, EC 1.3.1.78). Catalysed by arogenate dehydrogenase (NADP+), plant: CICLE_v10007630mg, CICLE_v10025846mg, CICLE_v10032371mg.
- D-Ribose 5-phosphate => 5-Phospho-alpha-D-ribose 1-diphosphate. ATP + D-Ribose 5-phosphate <=> AMP + 5-Phospho-alpha-D-ribose 1-diphosphate (R01049, EC 2.7.6.1). Catalysed by ribose-phosphate pyrophosphokinase: CICLE_v10031694mg, CICLE_v10031791mg.
- 3-Methyl-2-oxobutanoic acid => alpha-Isopropylmalate. alpha-Isopropylmalate + CoA <=> Acetyl-CoA + 3-Methyl-2-oxobutanoic acid + H2O (R01213, EC 2.3.3.13). Catalysed by 2-isopropylmalate synthase: CICLE_v10020218mg.
- alpha-Isopropylmalate => (2R,3S)-3-Isopropylmalate. (2R,3S)-3-Isopropylmalate <=> alpha-Isopropylmalate (R10170, EC 4.2.1.33). Catalysed by 3-isopropylmalate/(R)-2-methylmalate dehydratase large subunit: CICLE_v10004776mg; 3-isopropylmalate/(R)-2-methylmalate dehydratase small subunit: CICLE_v10021871mg.
- (2R,3S)-3-Isopropylmalate => 4-Methyl-2-oxopentanoate. (2R,3S)-3-Isopropylmalate + NAD+ <=> 4-Methyl-2-oxopentanoate + CO2 + NADH + H+ (R10052, EC 1.1.1.85). Catalysed by 3-isopropylmalate dehydrogenase: CICLE_v10025744mg.
- L-Aspartate <=> Oxaloacetate. L-Aspartate + 2-Oxoglutarate <=> Oxaloacetate + L-Glutamate (R00355, EC 2.6.1.1). Catalysed by aspartate aminotransferase, chloroplastic: CICLE_v10008224mg; aspartate aminotransferase, cytoplasmic: CICLE_v10008274mg, CICLE_v10008489mg, CICLE_v10010704mg; aspartate aminotransferase, mitochondrial: CICLE_v10011760mg, CICLE_v10015347mg.
- L-Aspartate => L-Asparagine. ATP + L-Aspartate + L-Glutamine + H2O <=> AMP + Diphosphate + L-Asparagine + L-Glutamate (R00578, EC 6.3.5.4). Catalysed by asparagine synthase (glutamine-hydrolysing): CICLE_v10025269mg, CICLE_v10028078mg.
- L-Glutamate => L-Glutamine. ATP + L-Glutamate + Ammonia <=> ADP + Orthophosphate + L-Glutamine (R00253, EC 6.3.1.2). Catalysed by glutamine synthetase: CICLE_v10005007mg, CICLE_v10011785mg, CICLE_v10031939mg.
- L-Threonine <=> Glycine. L-Threonine <=> Glycine + Acetaldehyde (R00751, EC 4.1.2.48). Catalysed by threonine aldolase: CICLE_v10020798mg.
- Glycine <=> L-Serine. 5,10-Methylenetetrahydrofolate + Glycine + H2O <=> Tetrahydrofolate + L-Serine (R00945, EC 2.1.2.1). Catalysed by glycine hydroxymethyltransferase: CICLE_v10000656mg, CICLE_v10000875mg, CICLE_v10004902mg, CICLE_v10019689mg, CICLE_v10025372mg.
- L-Serine => Pyruvate. L-Serine <=> Pyruvate + Ammonia (R00220, EC 4.3.1.19). Catalysed by threonine dehydratase: CICLE_v10011319mg.
- 2-Oxoglutarate <=> L-Glutamate. L-Alanine + 2-Oxoglutarate <=> Pyruvate + L-Glutamate (R00258, EC 2.6.1.2). Catalysed by alanine transaminase: CICLE_v10025334mg; glutamate--glyoxylate aminotransferase: CICLE_v10031381mg.
- (S)-1-Pyrroline-5-carboxylate => L-Proline. L-Proline + NAD+ <=> (S)-1-Pyrroline-5-carboxylate + NADH + H+ (R01248, EC 1.5.1.2). Catalysed by pyrroline-5-carboxylate reductase: CICLE_v10005607mg.
- O-Phospho-L-serine => L-Cysteine. O-Phospho-L-serine + Hydrogen sulfide <=> L-Cysteine + Orthophosphate (R07274, EC 2.5.1.47). Catalysed by cysteine synthase: CICLE_v10001793mg, CICLE_v10001821mg, CICLE_v10001835mg, CICLE_v10002218mg, CICLE_v10003223mg, CICLE_v10003488mg, CICLE_v10005422mg, CICLE_v10008354mg, CICLE_v10020519mg.
- O-Acetyl-L-serine => S-Sulfo-L-cysteine. O-Acetyl-L-serine + Thiosulfate <=> S-Sulfo-L-cysteine + Acetate (R03132, EC 2.5.1.144). Catalysed by S-sulfo-L-cysteine synthase (O-acetyl-L-serine-dependent): CICLE_v10031768mg.
- L-Histidinol => L-Histidine. L-Histidinol + 2 NAD+ + H2O <=> L-Histidine + 2 NADH + 2 H+ (R01158, EC 1.1.1.23). Catalysed by histidinol dehydrogenase: CICLE_v10015058mg.
- L-Leucine <=> 4-Methyl-2-oxopentanoate. L-Leucine + 2-Oxoglutarate <=> 4-Methyl-2-oxopentanoate + L-Glutamate (R01090, EC 2.6.1.42). Catalysed by branched-chain amino acid aminotransferase: CICLE_v10001429mg, CICLE_v10001439mg, CICLE_v10025674mg, CICLE_v10028774mg, CICLE_v10029938mg, CICLE_v10030135mg, CICLE_v10030144mg.

## Modules complete in this genome
- Lysine biosynthesis, DAP aminotransferase pathway, aspartate => lysine (M00527)
- Valine/isoleucine biosynthesis, pyruvate => valine / 2-oxobutanoate => isoleucine (M00019)
- Serine biosynthesis, glycerate-3P => serine (M00020)
- Cysteine biosynthesis, serine => cysteine (M00021)
- Shikimate pathway, phosphoenolpyruvate + erythrose-4P => chorismate (M00022)
- Tryptophan biosynthesis, chorismate => tryptophan (M00023)
- Histidine biosynthesis, PRPP => histidine (M00026)
- Ornithine biosynthesis, glutamate => ornithine (M00028)
- Tyrosine biosynthesis, chorismate => arogenate => tyrosine (M00040)
- Citrate cycle, first carbon oxidation, oxaloacetate => 2-oxoglutarate (M00010)
- Glycolysis, core module involving three-carbon compounds (M00002)
- PRPP biosynthesis, ribose-5P => PRPP (M00005)
- Pentose phosphate pathway, non-oxidative phase, fructose-6P => ribose-5P (M00007)
- Proline biosynthesis, glutamate => proline (M00015)
- Threonine biosynthesis, aspartate => homoserine => threonine (M00018)
- Isoleucine biosynthesis, threonine => 2-oxobutanoate => isoleucine (M00570)
- Leucine biosynthesis, 2-oxoisovalerate => 2-oxoisocaproate (M00432)
- Arginine biosynthesis, ornithine => arginine (M00844)
- Phenylalanine biosynthesis, chorismate => arogenate => phenylalanine (M00910)
